One subsystem of AGORA 1.03 Bifidobacterium coryneforme DSM 20216, a genome-scale metabolic model of Bifidobacterium coryneforme DSM 20216: 9 reactions and 6 genes.

1. 5-Hydroxy-L-Tryptophan Decarboxy-Lyase, EC 4.1.1.28
   5-hydroxy-L-tryptophan + proton → carbon dioxide + serotonin(1+)  (cytosol)
   Genes: g.244860.CDS.952

2. 5-Hydroxykynurenamine Decarboxy-Lyase, EC 4.1.1.28
   5-hydroxykynurenine + proton → 5-Hydroxykynurenamine + carbon dioxide  (cytosol)
   Genes: g.244860.CDS.952

3. anthranilate synthase, EC 4.1.3.27
   chorismate + L-glutamine → anthranilate + L-glutamate(1-) + proton + pyruvate  (cytosol)
   Genes: g.244860.CDS.1008 and g.244860.CDS.1242

4. anthranilate phosphoribosyltransferase, EC 2.4.2.18
   anthranilate + 5-Phospho-alpha-D-ribose 1-diphosphate → Diphosphate + N-(5-Phospho-D-ribosyl)anthranilate  (cytosol)
   Genes: g.244860.CDS.744

5. anthranilate synthase 2, EC 4.1.3.27
   chorismate + Ammonium → anthranilate + Water + proton + pyruvate  (cytosol)
   Genes: g.244860.CDS.1242 and g.244860.CDS.1008

6. tryptophan synthase (indoleglycerol phosphate), EC 4.2.1.20
   C-(3-Indolyl)-glycerol 3-phosphate + L-serine → Glyceraldehyde 3-phosphate + Water + L-tryptophan  (cytosol)
   Genes: g.244860.CDS.882 and g.244860.CDS.792

7. L-Tryptophan Decarboxy-Lyase, EC 4.1.1.28
   proton + L-tryptophan → carbon dioxide + tryptaminium  (cytosol)
   Genes: g.244860.CDS.952

8. tryptophan synthase (indoleglycerol phosphate), EC 4.1.2.8, 4.2.1.20
   C-(3-Indolyl)-glycerol 3-phosphate → Glyceraldehyde 3-phosphate + Indole  (cytosol)
   Genes: g.244860.CDS.882 and g.244860.CDS.792

9. tryptophan synthase (indole), EC 4.2.1.122, 4.2.1.20
   Indole + L-serine → Water + L-tryptophan  (cytosol)
   Genes: g.244860.CDS.792 and g.244860.CDS.882

Genes: g.244860.CDS.952, g.244860.CDS.744, g.244860.CDS.1008, g.244860.CDS.1242, g.244860.CDS.882, g.244860.CDS.792

Subsystem: Tryptophan metabolism